Glycerolipid metabolism in Corynebacterium diphtheriae (strain ATCC 27012 / C7 (beta))
Subsystem of Path2Models BMID000000140523, a genome-scale metabolic model of Corynebacterium diphtheriae (strain ATCC 27012 / C7 (beta)). It holds 8 reactions and 9 genes.
The model assigns no subsystems; reactions are grouped by the KEGG pathway of their KEGG reaction, so a group may be only a fragment of its pathway. Arrows are two-way because the pipeline did not curate directions.

- H(+) + 3-phospho-D-glycerate + ADP ⇌ D-glycerate + ATP in the intracellular. ATP:(R)-glycerate 3-phosphotransferase (EC 2.7.1.31), encoded by CDC7B_1546 or MetaCyc_GHGE_1587_MONOMER.
- a 1,2-diacylglycerol-3-phosphate + CoA ⇌ 1-acyl-sn-glycerol 3-phosphate + acyl-CoA in the intracellular. acyl-CoA:1-acyl-sn-glycerol-3-phosphate 2-O-acyltransferase (EC 2.3.1.51), encoded by CDC7B_1616 or MetaCyc_GHGE_1657_MONOMER.
- CoA + 1-acyl-sn-glycerol 3-phosphate ⇌ acyl-CoA + sn-glycerol 3-phosphate(2-) in the intracellular. acyl-CoA:sn-glycerol-3-phosphate 1-O-acyltransferase (EC 2.3.1.15), no gene assigned.
- H(+) + sn-glycerol 3-phosphate(2-) + ADP ⇌ ATP + alditol in the intracellular. ATP:glycerol 3-phosphotransferase (EC 2.7.1.30), encoded by CDC7B_2209 or MetaCyc_GHGE_2268_MONOMER.
- H(+) + NADH(2-) + glycerone ⇌ NAD(+) + alditol in the intracellular. glycerol:NAD+ 2-oxidoreductase (EC 1.1.1.1, 1.1.1.14, 1.1.1.287, 1.1.1.6, 1.1.99.22), encoded by CDC7B_1852.
- H(+) + glycerone + NADPH ⇌ NADP(+) + alditol in the intracellular. glycerol:NADP+ 2-oxidoreductase (glycerone-forming) (EC 1.1.1.-, 1.1.1.156), encoded by CDC7B_1852.
- H2O + sn-glycerol 3-phosphate(2-) ⇌ alditol + phosphate in the intracellular. sn-glycerol-3-phosphate phosphohydrolase (EC 3.1.3.21), encoded by CDC7B_2209.
- H(+) + ADP + glycerone phosphate ⇌ ATP + glycerone in the intracellular. ATP:glycerone phosphotransferase (EC 2.7.1.29), encoded by CDC7B_2307 or CDC7B_2308.